Reactions with no subsystem in Limosilactobacillus reuteri (part 1 of 2)
Subsystem of Lactobacillus reuteri strain P43 (Tjmoutinho/Lactobacillus), a genome-scale metabolic model of Limosilactobacillus reuteri. It holds 305 reactions and 199 genes.

- H2O + N-Acyl-L-aspartate <-> L-Aspartate + Carboxylic acid in the cytosol. N-Acyl-L-aspartate amidohydrolase (EC 3.5.1.15), encoded by 1598_._179_._peg_._1935.
- H2O + gly-asp-L <-> Glycine + L-Aspartate in the cytosol. aminopeptidase (EC 3.4.13.18), encoded by 1598_._179_._peg_._587 or 1598_._179_._peg_._1039.
- H2O + Gly-Phe <-> Glycine + L-Phenylalanine in the cytosol. Gly-Phe aminopeptidase (EC 3.4.11.2), encoded by 1598_._179_._peg_._587 or 1598_._179_._peg_._1039.
- H2O + L-alanylglycine <-> Glycine + L-Alanine in the cytosol. aminopeptidase (EC 3.4.13.18), encoded by 1598_._179_._peg_._587 or 1598_._179_._peg_._1039.
- H2O + Gly-Tyr <-> Glycine + L-Tyrosine in the cytosol. Gly-Try aminopeptidase (EC 3.4.11.2), encoded by 1598_._179_._peg_._587 or 1598_._179_._peg_._1039.
- H2O + Gly-Gln <-> Glycine + L-Glutamine in the cytosol. aminopeptidase (EC 3.4.13.18), encoded by 1598_._179_._peg_._587 or 1598_._179_._peg_._1039.
- H2O + Gly-Cys <-> Glycine + L-Cysteine in the cytosol. Gly-Cys aminopeptidase (EC 3.4.11.2), encoded by 1598_._179_._peg_._587 or 1598_._179_._peg_._1039.
- H2O + gly-glu-L <-> L-Glutamate + Glycine in the cytosol. methionyl aminopeptidase, encoded by 1598_._179_._peg_._587 or 1598_._179_._peg_._1039.
- ATP + L-Glutamate + 10-Formyltetrahydrofolate -> ADP + Phosphate + H+ + 10-Formyl-THF-L-glutamate in the cytosol. 10-Formyltetrahydrofolate:L-glutamate ligase (ADP-forming) (EC 6.3.2.12, 6.3.2.17), encoded by (1598_._179_._peg_._1456 or 1598_._179_._peg_._501) and (1598_._179_._peg_._1456 or 1598_._179_._peg_._501).
- H2O + ala-L-glu-L <-> L-Glutamate + L-Alanine in the cytosol. methionyl aminopeptidase, encoded by 1598_._179_._peg_._587 or 1598_._179_._peg_._1039.
- 2-Oxoglutarate + 4-Hydroxy-L-glutamate <-> L-Glutamate + 4-Hydroxy-2-oxoglutarate in the cytosol. 4-Hydroxy-L-glutamate:2-oxoglutarate aminotransferase (EC 2.6.1.23), encoded by 1598_._179_._peg_._586 or 1598_._179_._peg_._829.
- ATP + L-Glutamate + H+ <-> ADP + L-Glutamyl 1-phosphate in the cytosol. ATP:L-glutamate 1-phosphotransferase (EC 2.7.2.13), encoded by 1598_._179_._peg_._1024.
- 41.2914 ATP + 0.00793966 NAD + 0.00793966 NADP + 0.00793966 CoA + 0.00793966 FAD + 0.00793966 Pyridoxal phosphate + 0.00793966 S-Adenosyl-L-methionine + 0.261005 L-Glutamate + 0.00793966 Heme + 0.00793966 Mn2+ + 0.409331 Glycine + 0.00793966 Zn2+ + 0.267561 L-Alanine + 0.0424026 GTP + 0.323695 L-Lysine + 0.148326 L-Aspartate + 0.00793966 GSH + 0.00793966 Sulfate + 0.193398 L-Arginine + 0.0261242 CTP + 0.261005 L-Glutamine + 0.216753 L-Serine + 0.00793966 TPP + 0.00793966 Cu2+ + 0.113498 L-Methionine + 0.0282247 UTP + 0.00793966 Ca2+ + 0.0544956 L-Tryptophan + 0.176189 L-Phenylalanine + 41.257 H+ + 0.11104 L-Tyrosine + 0.056954 L-Cysteine + 0.00793966 Tetrahydrofolate + 0.00793966 Cl- + 0.34746 L-Leucine + 0.0164592 dATP + 0.00793966 Putrescine + 0.0819482 L-Histidine + 0.161028 L-Proline + 0.148326 L-Asparagine + 0.00793966 Co2+ + 0.307716 L-Valine + 0.186842 L-Threonine + 0.00793966 Calomide + 0.00793966 10-Formyltetrahydrofolate + 0.00793966 K+ + 0.00793966 Riboflavin + 0.0104173 dGTP + 0.00793966 Mg + 0.00793966 Spermidine + 0.270429 L-Isoleucine + 0.00793966 5-Methyltetrahydrofolate + 0.0104173 dCTP + 0.0164592 TTP + 0.00793966 Siroheme + 0.00180606 Bactoprenyl diphosphate + 0.00793966 Fe2+ + 0.00793966 fe3 + 0.00180606 tcam + 0.00793966 ACP + 0.00793966 2-Demethylmenaquinone 8 + 0.00793966 Menaquinone 8 + 0.00858713 phosphatidylethanolamine dioctadecanoyl + 0.00858713 Phosphatidylglycerol dioctadecanoyl + 0.00793966 Ubiquinone-8 + 0.00180606 Peptidoglycan polymer (n subunits) + 0.00180606 glycerol teichoic acid (n=45), linked, unsubstituted + 0.00180606 glycerol teichoic acid (n=45), linked, D-ala substituted + 0.00180606 glycerol teichoic acid (n=45), linked, glucose substituted + 0.00858713 Diisoheptadecanoylphosphatidylethanolamine + 0.00858713 Dianteisoheptadecanoylphosphatidylethanolamine + 0.00858713 Diisoheptadecanoylphosphatidylglycerol + 0.00858713 Dianteisoheptadecanoylphosphatidylglycerol + 0.00180606 Stearoyllipoteichoic acid (n=24), linked, unsubstituted + 0.00180606 Isoheptadecanoyllipoteichoic acid (n=24), linked, unsubstituted + 0.00180606 Anteisoheptadecanoyllipoteichoic acid (n=24), linked, unsubstituted + 0.00180606 Stearoyllipoteichoic acid (n=24), linked, glucose substituted + 0.00180606 Isoheptadecanoyllipoteichoic acid (n=24), linked, glucose substituted + 0.00180606 Anteisoheptadecanoyllipoteichoic acid (n=24), linked, glucose substituted + 0.00180606 Stearoyllipoteichoic acid (n=24), linked, N-acetyl-D-glucosamine + 0.00180606 Isoheptadecanoyllipoteichoic acid (n=24), linked, N-acetyl-D-glucosamine + 0.00180606 Anteisoheptadecanoyllipoteichoic acid (n=24), linked, N-acetyl-D-glucosamine + 0.00180606 Stearoyllipoteichoic acid (n=24), linked, D-alanine substituted + 0.00180606 Isoheptadecanoyllipoteichoic acid (n=24), linked, D-alanine substituted + 0.00180606 Anteisoheptadecanoyllipoteichoic acid (n=24), linked, D-alanine substituted + 0.00858713 Stearoylcardiolipin (B. subtilis) + 0.00858713 Isoheptadecanoylcardiolipin (B. subtilis) + 0.00858713 Anteisoheptadecanoylcardiolipin (B. subtilis) + Protein biosynthesis + DNA replication + RNA transcription -> 45.354 H2O + 41.257 ADP + 41.2491 Phosphate + 0.184899 PPi + 0.00793966 Dimethylbenzimidazole + 0.00793966 Cobinamide + Biomass + 0.00793966 apo-ACP + 0.00722423 Peptidoglycan polymer (n-1 subunits) in the cytosol. GramPositiveBiomass auto biomass, no gene assigned.
- Undecaprenyl-diphospho-N-acetylmuramoyl--N-acetylglucosamine-L-ala-D-glu-meso-2-6-diaminopimeloyl-D-ala-D-ala + Peptidoglycan polymer (n-1 subunits) <-> Bactoprenyl diphosphate + Peptidoglycan polymer (n subunits) in the cytosol. Peptidoglycan subunit synthesis, encoded by 1598_._179_._peg_._1448 or 1598_._179_._peg_._57.
- Prenol-45n teichoic acid-glucose substituted + Peptidoglycan polymer (n-1 subunits) -> H+ + Undecaprenylphosphate + glycerol teichoic acid (n=45), linked, glucose substituted in the cytosol. Teichoic acid (glucose substituted) export (EC 3.6.3.40), no gene assigned.
- Prenol-45n teichoic acid + Peptidoglycan polymer (n-1 subunits) -> H+ + Undecaprenylphosphate + glycerol teichoic acid (n=45), linked, unsubstituted in the cytosol. Teichoic acid (unsubstituted) export (EC 3.6.3.40), no gene assigned.
- Prenol-45n teichoic acid-alanine substituted + Peptidoglycan polymer (n-1 subunits) -> H+ + Undecaprenylphosphate + glycerol teichoic acid (n=45), linked, D-ala substituted in the cytosol. Teichoic acid (D-alanine substituted) export (EC 3.6.3.40), no gene assigned.
- H2O + ala-L-Thr-L <-> L-Alanine + L-Threonine in the cytosol. methionyl aminopeptidase, encoded by 1598_._179_._peg_._587 or 1598_._179_._peg_._1039.
- H2O + Ala-Gln <-> L-Alanine + L-Glutamine in the cytosol. aminopeptidase (EC 3.4.13.18), encoded by 1598_._179_._peg_._587 or 1598_._179_._peg_._1039.
- H2O + ala-L-asp-L <-> L-Alanine + L-Aspartate in the cytosol. aminopeptidase (EC 3.4.13.18), encoded by 1598_._179_._peg_._587 or 1598_._179_._peg_._1039.
- H2O + Ala-His <-> L-Alanine + L-Histidine in the cytosol. aminopeptidase (EC 3.4.13.18), encoded by 1598_._179_._peg_._587 or 1598_._179_._peg_._1039.
- H2O + H+ + met-L-ala-L <-> L-Alanine + L-Methionine in the cytosol. methionyl aminopeptidase, encoded by 1598_._179_._peg_._587 or 1598_._179_._peg_._1039.
- H2O + Gly-Met <-> Glycine + L-Methionine in the cytosol. aminopeptidase (EC 3.4.13.18), encoded by 1598_._179_._peg_._587 or 1598_._179_._peg_._1039.
- H2O + Gly-Leu <-> Glycine + L-Leucine in the cytosol. Gly-Leu aminopeptidase (EC 3.4.11.2), encoded by 1598_._179_._peg_._587 or 1598_._179_._peg_._1039.
- H2O + Glycodeoxycholate <-> Glycine + Deoxycholate in the cytosol. Glycodeoxycholate amidohydrolase (EC 3.5.1.24), encoded by 1598_._179_._peg_._1470 or 1598_._179_._peg_._1488.
- H2O + gly-asn-L <-> Glycine + L-Asparagine in the cytosol. methionyl aminopeptidase, encoded by 1598_._179_._peg_._587 or 1598_._179_._peg_._1039.
- H2O + Taurodeoxycholate <-> Taurine + Deoxycholate in the cytosol. Taurodeoxycholate amidohydrolase (EC 3.5.1.24), encoded by 1598_._179_._peg_._1470 or 1598_._179_._peg_._1488.
- ATP + L-Tyrosine + L-Cysteine + 1-deoxy-D-xylulose5-phosphate -> H2O + CO2 + PPi + AMP + L-Alanine + 2 H+ + 4-Methyl-5--2-phosphoethyl-thiazole + 4-Hydroxy-benzylalcohol in the cytosol. thiazole phosphate synthesis, encoded by 1598_._179_._peg_._815.
- H2O + O-Acylcarnitine <-> Carboxylic acid + H+ + Carnitine in the cytosol. O-Acylcarnitine acylhydrolase (EC 3.1.1.28), encoded by 1598_._179_._peg_._789.
- H2O + Amide <-> NH3 + Carboxylic acid in the cytosol. rxn07056 (EC 3.5.1.1, 3.5.1.12, 3.5.1.19), encoded by 1598_._179_._peg_._183.
- 24 UDP-glucose + Palmitoyllipoteichoic acid (n=24), linked, unsubstituted <-> 24 UDP + Palmitoyllipoteichoic acid (n=24), linked, glucose substituted in the cytosol. palmitoyl-lipoteichoic acid synthesis (n=24), linked, glucose substituted (EC 2.4.1.52), encoded by 1598_._179_._peg_._879 or 1598_._179_._peg_._880.
- -> DNA replication in the cytosol. DNA replication, encoded by (1598_._179_._peg_._1094 or 1598_._179_._peg_._1268) and (1598_._179_._peg_._1096 or 1598_._179_._peg_._1705) and 1598_._179_._peg_._1054 and 1598_._179_._peg_._1069 and 1598_._179_._peg_._1261 and 1598_._179_._peg_._1262 and 1598_._179_._peg_._1265 and 1598_._179_._peg_._1266 and 1598_._179_._peg_._131 and 1598_._179_._peg_._132 and 1598_._179_._peg_._135 and 1598_._179_._peg_._1485 and 1598_._179_._peg_._149 and 1598_._179_._peg_._158 and 1598_._179_._peg_._159 and 1598_._179_._peg_._164 and 1598_._179_._peg_._855 and 1598_._179_._peg_._957 and 1598_._179_._peg_._963.
- ATP + Guanidinoethyl methyl phosphate <-> ADP + H+ + N'-Phosphoguanidinoethyl methyl phosphate in the cytosol. ATP:guanidinoethyyl-methyl-phosphate phosphotransferase (EC 2.7.3.7), encoded by 1598_._179_._peg_._968.
- Succinylbenzoyl-CoA -> CoA + 1-4-Dihydroxy-2-naphthoate in the cytosol. O-Succinylbenzoyl-CoA 1,4-dihydroxy-2-naphthoate-lyase (EC 4.1.3.36), encoded by 1598_._179_._peg_._92.
- ATP + H+ + ribose-5-phosphate <-> ADP + Ribose 1,5-bisphosphate in the cytosol. ATP:D-ribose-5-phosphate 1-phosphotransferase (EC 2.7.1.18), encoded by 1598_._179_._peg_._443.
- H2O + 1-Acyl-sn-glycero-3-phosphoethanolamine hexadec-9-enoyl <-> H+ + Glycerophosphoethanolamine + hexadecenoate in the cytosol. Lysophospholipase L1 (2-acylglycerophosphoethanolamine, n-C16:1) (periplasm) (EC 3.1.1.5), encoded by 1598_._179_._peg_._114.
- H2O + 2-Acyl-sn-glycero-3-phosphoethanolamine dodecanoyl <-> H+ + Glycerophosphoethanolamine + ddca in the cytosol. Lysophospholipase L2 (2-acylglycerophosphoethanolamine, n-C12:0) (EC 3.1.1.5), encoded by 1598_._179_._peg_._114.
- H2O + L-2-Lysophosphatidylethanolamine <-> H+ + Glycerophosphoethanolamine + octadecenoate in the cytosol. Lysophospholipase L1 (2-acylglycerophosphoethanolamine, n-C18:1) (periplasm) (EC 3.1.1.5), encoded by 1598_._179_._peg_._114.
- H2O + 2-Acyl-sn-glycero-3-phosphoethanolamine (n-C16:0) <-> H+ + Palmitate + Glycerophosphoethanolamine in the cytosol. Lysophospholipase L2 (2-acylglycerophosphoethanolamine, n-C16:0) (EC 3.1.1.5), encoded by 1598_._179_._peg_._114.
- H2O + 1-hexadecanoyl-sn-glycerol 3-phosphate <-> 2 H+ + Glycerol-3-phosphate + Palmitate in the cytosol. Lysophospholipase L1 (2-acylglycerophosphotidate, n-C16:0) (periplasm) (EC 3.1.1.5), encoded by 1598_._179_._peg_._114.
- Glycerol-3-phosphate + CDP-1,2-diisopentadecanoylglycerol <-> CMP + Diisopentadecanoylphosphatidylglycerophosphate in the cytosol. isopentadecanoyl-CDPdiacylglycerol:sn-glycerol-3-phosphate 3-phosphatidyltransferase (EC 2.7.8.5), encoded by 1598_._179_._peg_._512.
- H2O + 2-dodecanoyl-sn-glycerol 3-phosphate <-> 2 H+ + Glycerol-3-phosphate + ddca in the cytosol. Lysophospholipase L2 (2-acylglycerophosphotidate, n-C12:0) (EC 3.1.1.5), encoded by 1598_._179_._peg_._114.
- H2O + 1-dodecanoyl-sn-glycerol 3-phosphate <-> H+ + Glycerol-3-phosphate + ddca in the cytosol. Lysophospholipase L1 (2-acylglycerophosphotidate, n-C12:0) (periplasm) (EC 3.1.1.5), encoded by 1598_._179_._peg_._114.
- H2O + 2-octadec-11-enoyl-sn-glycerol 3-phosphate <-> 2 H+ + Glycerol-3-phosphate + octadecenoate in the cytosol. Lysophospholipase L2 (2-acylglycerophosphotidate, n-C18:1) (EC 3.1.1.5), encoded by 1598_._179_._peg_._114.
- H2O + Glycerophosphoglycerol <-> H+ + Glycerol-3-phosphate + Glycerol in the cytosol. Glycerophosphodiester phosphodiesterase (Glycerophosphoglycerol) (EC 3.1.4.46), encoded by 1598_._179_._peg_._868.
- H2O + 1-octadec-11-enoyl-sn-glycerol 3-phosphate <-> 2 H+ + Glycerol-3-phosphate + octadecenoate in the cytosol. Lysophospholipase L1 (2-acylglycerophosphotidate, n-C18:1) (periplasm) (EC 3.1.1.5), encoded by 1598_._179_._peg_._114.
- Glycerol-3-phosphate + CDP-1,2-dianteisopentadecanoylglycerol <-> CMP + Dianteisopentadecanoylphosphatidylglycerophosphate in the cytosol. anteisopentadecanoyl-CDPdiacylglycerol:sn-glycerol-3-phosphate 3-phosphatidyltransferase (EC 2.7.8.5), encoded by 1598_._179_._peg_._512.
- Glycerol-3-phosphate + CDP-1,2-dihexadecanoylglycerol <-> CMP + Phosphatidylglycerophosphate dihexadecanoyl in the cytosol. Phosphatidylglycerol synthase (n-C16:0) (EC 2.7.8.5), encoded by 1598_._179_._peg_._512.
- Glycerol-3-phosphate + CDP-1,2-dioctadec-11-enoylglycerol <-> CMP + Phosphatidylglycerophosphate dioctadec-11-enoyl in the cytosol. Phosphatidylglycerol synthase (n-C18:1) (EC 2.7.8.5), encoded by 1598_._179_._peg_._512.
- H2O + 2-octadecanoyl-sn-glycerol 3-phosphate <-> 2 H+ + Glycerol-3-phosphate + ocdca in the cytosol. Lysophospholipase L2 (2-acylglycerophosphotidate, n-C18:0) (EC 3.1.1.5), encoded by 1598_._179_._peg_._114.
- H2O + 1-octadecanoyl-sn-glycerol 3-phosphate <-> H+ + Glycerol-3-phosphate + ocdca in the cytosol. Lysophospholipase L1 (2-acylglycerophosphotidate, n-C18:0) (periplasm) (EC 3.1.1.5), encoded by 1598_._179_._peg_._114.
- Glycerol-3-phosphate + CDP-1,2-diisohexadecanoylglycerol <-> CMP + Diisohexadecanoylphosphatidylglycerophosphate in the cytosol. isohexadecanoyl-CDPdiacylglycerol:sn-glycerol-3-phosphate 3-phosphatidyltransferase (EC 2.7.8.5), encoded by 1598_._179_._peg_._512.
- H2O + 2-hexadec-9-enoyl-sn-glycerol 3-phosphate <-> 2 H+ + Glycerol-3-phosphate + hexadecenoate in the cytosol. Lysophospholipase L2 (2-acylglycerophosphotidate, n-C16:1) (EC 3.1.1.5), encoded by 1598_._179_._peg_._114.
- Glycerol-3-phosphate + CDP-1,2-dioctadecanoylglycerol <-> CMP + Phosphatidylglycerophosphate dioctadecanoyl in the cytosol. Phosphatidylglycerol synthase (n-C18:0) (EC 2.7.8.5), encoded by 1598_._179_._peg_._512.
- H2O + 2-hexadecanoyl-sn-glycerol 3-phosphate <-> 2 H+ + Glycerol-3-phosphate + Palmitate in the cytosol. Lysophospholipase L2 (2-acylglycerophosphotidate, n-C16:0) (EC 3.1.1.5), encoded by 1598_._179_._peg_._114.
- Glycerol-3-phosphate + CDP-1,2-ditetradec-7-enoylglycerol <-> CMP + Phosphatidylglycerophosphate ditetradec-7-enoyl in the cytosol. Phosphatidylglycerol synthase (n-C14:1) (EC 2.7.8.5), encoded by 1598_._179_._peg_._512.
- H2O + 2-tetradecanoyl-sn-glycerol 3-phosphate <-> 2 H+ + Glycerol-3-phosphate + Myristic acid in the cytosol. Lysophospholipase L2 (2-acylglycerophosphotidate, n-C14:0) (EC 3.1.1.5), encoded by 1598_._179_._peg_._114.
- Glycerol-3-phosphate + CDP-1,2-dianteisoheptadecanoylglycerol <-> CMP + Dianteisoheptadecanoylphosphatidylglycerophosphate in the cytosol. anteisoheptadecanoyl-CDPdiacylglycerol:sn-glycerol-3-phosphate 3-phosphatidyltransferase (EC 2.7.8.5), encoded by 1598_._179_._peg_._512.
- H2O + Dianteisoheptadecanoylphosphatidylglycerophosphate -> Phosphate + H+ + Dianteisoheptadecanoylphosphatidylglycerol in the cytosol. anteisoheptadecanoyl-Phosphatidylglycerophosphate phosphohydrolase (EC 3.1.3.27), no gene assigned.
- 2 Dianteisoheptadecanoylphosphatidylglycerol -> Glycerol + Anteisoheptadecanoylcardiolipin (B. subtilis) in the cytosol. anteisoheptadecanoyl-cardiolipin synthase, no gene assigned.
- Glycerol-3-phosphate + CDP-1,2-ditetradecanoylglycerol <-> CMP + Phosphatidylglycerophosphate ditetradecanoyl in the cytosol. Phosphatidylglycerol synthase (n-C14:0) (EC 2.7.8.5), encoded by 1598_._179_._peg_._512.
- Glycerol-3-phosphate + CDP-1,2-diisoheptadecanoylglycerol <-> CMP + Diisoheptadecanoylphosphatidylglycerophosphate in the cytosol. isoheptadecanoyl-CDPdiacylglycerol:sn-glycerol-3-phosphate 3-phosphatidyltransferase (EC 2.7.8.5), encoded by 1598_._179_._peg_._512.
- H2O + Diisoheptadecanoylphosphatidylglycerophosphate -> Phosphate + H+ + Diisoheptadecanoylphosphatidylglycerol in the cytosol. isoheptadecanoyl-Phosphatidylglycerophosphate phosphohydrolase (EC 3.1.3.27), no gene assigned.
- 2 Diisoheptadecanoylphosphatidylglycerol -> Glycerol + Isoheptadecanoylcardiolipin (B. subtilis) in the cytosol. isoheptadecanoyl-cardiolipin synthase, no gene assigned.
- H2O + 1-hexadec-9-enoyl-sn-glycerol 3-phosphate <-> 2 H+ + Glycerol-3-phosphate + hexadecenoate in the cytosol. Lysophospholipase L1 (2-acylglycerophosphotidate, n-C16:1) (periplasm) (EC 3.1.1.5), encoded by 1598_._179_._peg_._114.
- Glycerol-3-phosphate + CDP-1,2-diisotetradecanoylglycerol <-> CMP + Diisotetradecanoylphosphatidylglycerophosphate in the cytosol. isotetradecanoyl-CDPdiacylglycerol:sn-glycerol-3-phosphate 3-phosphatidyltransferase (EC 2.7.8.5), encoded by 1598_._179_._peg_._512.
- H2O + 1-tetradecanoyl-sn-glycerol 3-phosphate <-> H+ + Glycerol-3-phosphate + Myristic acid in the cytosol. Lysophospholipase L1 (2-acylglycerophosphotidate, n-C14:0) (periplasm) (EC 3.1.1.5), encoded by 1598_._179_._peg_._114.
- Glycerol-3-phosphate + CDP-1,2-didodecanoylglycerol <-> CMP + Phosphatidylglycerophosphate didodecanoyl in the cytosol. Phosphatidylglycerol synthase (n-C12:0) (EC 2.7.8.5), encoded by 1598_._179_._peg_._512.
- Glycerol-3-phosphate + CDP-1,2-dihexadec-9-enoylglycerol <-> CMP + Phosphatidylglycerophosphate dihexadec-9-enoyl in the cytosol. Phosphatidylglycerol synthase (n-C16:1) (EC 2.7.8.5), encoded by 1598_._179_._peg_._512.
- Glycerol-3-phosphate + fa12coa -> CoA + 1-anteisoheptadecanoyl-sn-glycerol 3-phosphate in the cytosol. anteisoheptadecanoyl-glycerol-3-phosphate O-acyltransferase (EC 2.3.1.15), no gene assigned.
- fa12coa + 1-anteisoheptadecanoyl-sn-glycerol 3-phosphate -> CoA + H+ + 1,2-dianteisoheptadecanoyl-sn-glycerol 3-phosphate in the cytosol. anteisoheptadecanoyl-1-acylglycerol-3-phosphate O-acyltransferase (EC 2.3.1.51), no gene assigned.
- ATP + 1,2-Dianteisoheptadecanoyl-sn-glycerol <-> ADP + 1,2-dianteisoheptadecanoyl-sn-glycerol 3-phosphate in the cytosol. anteisoheptadecanoyl-Diacylglycerol kinase (EC 2.7.1.107), encoded by 1598_._179_._peg_._176.
- CTP + 1,2-dianteisoheptadecanoyl-sn-glycerol 3-phosphate <-> PPi + H+ + CDP-1,2-dianteisoheptadecanoylglycerol in the cytosol. anteisoheptadecanoyl-phosphatidate cytidylyltransferase (EC 2.7.7.41), encoded by 1598_._179_._peg_._275.
- L-Serine + CDP-1,2-dianteisoheptadecanoylglycerol -> CMP + 2 H+ + Dianteisoheptadecanoylphosphatidylserine in the cytosol. anteisoheptadecanoyl-CDPdiacylglycerol-serine O-phosphatidyltransferase (EC 2.7.8.8), no gene assigned.
- 2 H+ + Dianteisoheptadecanoylphosphatidylserine -> CO2 + Dianteisoheptadecanoylphosphatidylethanolamine in the cytosol. anteisoheptadecanoyl-phosphatidylserine decarboxylase (EC 4.1.1.65), no gene assigned.
- Glycerol-3-phosphate + fa11coa -> CoA + 1-isoheptadecanoyl-sn-glycerol 3-phosphate in the cytosol. isoheptadecanoyl-glycerol-3-phosphate O-acyltransferase (EC 2.3.1.15), no gene assigned.
- fa11coa + 1-isoheptadecanoyl-sn-glycerol 3-phosphate -> CoA + H+ + 1,2-diisoheptadecanoyl-sn-glycerol 3-phosphate in the cytosol. isoheptadecanoyl-1-acylglycerol-3-phosphate O-acyltransferase (EC 2.3.1.51), no gene assigned.
- ATP + 1,2-Diisoheptadecanoyl-sn-glycerol <-> ADP + 1,2-diisoheptadecanoyl-sn-glycerol 3-phosphate in the cytosol. isoheptadecanoyl-Diacylglycerol kinase (EC 2.7.1.107), encoded by 1598_._179_._peg_._176.
- CTP + 1,2-diisoheptadecanoyl-sn-glycerol 3-phosphate <-> PPi + H+ + CDP-1,2-diisoheptadecanoylglycerol in the cytosol. isoheptadecanoyl-phosphatidate cytidylyltransferase (EC 2.7.7.41), encoded by 1598_._179_._peg_._275.
- L-Serine + CDP-1,2-diisoheptadecanoylglycerol -> CMP + 2 H+ + Diisoheptadecanoylphosphatidylserine in the cytosol. isoheptadecanoyl-CDPdiacylglycerol-serine O-phosphatidyltransferase (EC 2.7.8.8), no gene assigned.
- 2 H+ + Diisoheptadecanoylphosphatidylserine -> CO2 + Diisoheptadecanoylphosphatidylethanolamine in the cytosol. isoheptadecanoyl-phosphatidylserine decarboxylase (EC 4.1.1.65), no gene assigned.
- H2O + 2-Acyl-sn-glycero-3-phosphoethanolamine tetradecanoyl <-> H+ + Glycerophosphoethanolamine + Myristic acid in the cytosol. Lysophospholipase L2 (2-acylglycerophosphoethanolamine, n-C14:0) (EC 3.1.1.5), encoded by 1598_._179_._peg_._114.
- H2O + 2-Acyl-sn-glycero-3-phosphoethanolamine octadec-11-enoyl <-> H+ + Glycerophosphoethanolamine + octadecenoate in the cytosol. Lysophospholipase L2 (2-acylglycerophosphoethanolamine, n-C18:1) (EC 3.1.1.5), encoded by 1598_._179_._peg_._114.
- H2O + 2-Acyl-sn-glycero-3-phosphoethanolamine (n-C18:0) <-> H+ + Glycerophosphoethanolamine + ocdca in the cytosol. Lysophospholipase L2 (2-acylglycerophosphoethanolamine, n-C18:0) (EC 3.1.1.5), encoded by 1598_._179_._peg_._114.
- H2O + 1-Acyl-sn-glycero-3-phosphoethanolamine tetradecanoyl <-> H+ + Glycerophosphoethanolamine + Myristic acid in the cytosol. Lysophospholipase L1 (2-acylglycerophosphoethanolamine, n-C14:0) (periplasm) (EC 3.1.1.5), encoded by 1598_._179_._peg_._114.
- H2O + 1-Acyl-sn-glycero-3-phosphoethanolamine dodecanoyl <-> H+ + Glycerophosphoethanolamine + ddca in the cytosol. Lysophospholipase L1 (2-acylglycerophosphoethanolamine, n-C12:0) (periplasm) (EC 3.1.1.5), encoded by 1598_._179_._peg_._114.
- H2O + 1-Acyl-sn-glycero-3-phosphoethanolamine hexadecanoyl <-> H+ + Palmitate + Glycerophosphoethanolamine in the cytosol. Lysophospholipase L1 (2-acylglycerophosphoethanolamine, n-C16:0) (periplasm) (EC 3.1.1.5), encoded by 1598_._179_._peg_._114.
- H2O + 1-Acyl-sn-glycero-3-phosphoglycerol hexadecanoyl <-> H+ + Palmitate + Glycerophosphoglycerol in the cytosol. Lysophospholipase L1 (2-acylglycerophosphoglycerol, n-C16:0) (periplasm) (EC 3.1.1.5), encoded by 1598_._179_._peg_._114.
- H2O + 2-Acyl-sn-glycero-3-phosphoglycerol hexadecanoyl <-> H+ + Palmitate + Glycerophosphoglycerol in the cytosol. Lysophospholipase L2 (2-acylglycerophosphoglycerol, n-C16:0) (EC 3.1.1.5), encoded by 1598_._179_._peg_._114.
- H2O + 1-Acyl-sn-glycero-3-phosphoglycerol hexadec-9-enoyl <-> H+ + Glycerophosphoglycerol + hexadecenoate in the cytosol. Lysophospholipase L1 (2-acylglycerophosphoglycerol, n-C16:1) (periplasm) (EC 3.1.1.5), encoded by 1598_._179_._peg_._114.
- H2O + 2-Acyl-sn-glycero-3-phosphoglycerol dodecanoyl <-> H+ + ddca + Glycerophosphoglycerol in the cytosol. Lysophospholipase L2 (2-acylglycerophosphoglycerol, n-C12:0) (EC 3.1.1.5), encoded by 1598_._179_._peg_._114.
- H2O + 1-Acyl-sn-glycero-3-phosphoglycerol dodecanoyl <-> H+ + ddca + Glycerophosphoglycerol in the cytosol. Lysophospholipase L1 (2-acylglycerophosphoglycerol, n-C12:0) (periplasm) (EC 3.1.1.5), encoded by 1598_._179_._peg_._114.
- H2O + 1-Acyl-sn-glycero-3-phosphoglycerol octadecanoyl <-> H+ + ocdca + Glycerophosphoglycerol in the cytosol. Lysophospholipase L1 (2-acylglycerophosphoglycerol, n-C18:0) (periplasm) (EC 3.1.1.5), encoded by 1598_._179_._peg_._114.
- H2O + 2-Acyl-sn-glycero-3-phosphoglycerol octadecanoyl <-> H+ + ocdca + Glycerophosphoglycerol in the cytosol. Lysophospholipase L2 (2-acylglycerophosphoglycerol, n-C18:0) (EC 3.1.1.5), encoded by 1598_._179_._peg_._114.
- H+ + ocdca + 2-octadecanoyl-sn-glycerol 3-phosphate -> H2O + 1,2-dioctadecanoyl-sn-glycerol 3-phosphate in the cytosol. Phospholipase A1 (phosphatidate, n-C18:0) (periplasm) (EC 3.1.1.32), no gene assigned.
- CTP + 1,2-dioctadecanoyl-sn-glycerol 3-phosphate <-> PPi + H+ + CDP-1,2-dioctadecanoylglycerol in the cytosol. CDP-diacylglycerol synthetase (n-C18:0) (EC 2.7.7.41), encoded by 1598_._179_._peg_._275.
- ATP + 1,2-Diacyl-sn-glycerol dioctadecanoyl <-> ADP + 1,2-dioctadecanoyl-sn-glycerol 3-phosphate in the cytosol. diacylglycerol kinase (n-C18:0) (EC 2.7.1.107), encoded by 1598_._179_._peg_._176.
- H+ + ocdca + 1-Acyl-sn-glycero-3-phosphoglycerol octadecanoyl -> H2O + Phosphatidylglycerol dioctadecanoyl in the cytosol. Phospholipase A2 (phosphatidylglycerol, n-C18:0) (periplasm) (EC 3.1.1.4), no gene assigned.
- 2 Phosphatidylglycerol dioctadecanoyl -> Glycerol + Stearoylcardiolipin (B. subtilis) in the cytosol. stearoyl-cardiolipin synthase, no gene assigned.
- H+ + ocdca + 2-Acyl-sn-glycero-3-phosphoethanolamine (n-C18:0) -> H2O + phosphatidylethanolamine dioctadecanoyl in the cytosol. Phospholipase A1 (phosphatidylethanolamine, n-C18:0) (periplasm) (EC 3.1.1.32), no gene assigned.
- H2O + 1-Acyl-sn-glycero-3-phosphoglycerol tetradec-7-enoyl <-> H+ + Glycerophosphoglycerol + tetradecenoate in the cytosol. Lysophospholipase L1 (2-acylglycerophosphoglycerol, n-C14:1) (periplasm) (EC 3.1.1.5), encoded by 1598_._179_._peg_._114.
- H2O + 2-Acyl-sn-glycero-3-phosphoglycerol tetradecanoyl <-> H+ + Glycerophosphoglycerol + Myristic acid in the cytosol. Lysophospholipase L2 (2-acylglycerophosphoglycerol, n-C14:0) (EC 3.1.1.5), encoded by 1598_._179_._peg_._114.
- H2O + 2-Acyl-sn-glycero-3-phosphoglycerol octadec-11-enoyl <-> H+ + Glycerophosphoglycerol + octadecenoate in the cytosol. Lysophospholipase L2 (2-acylglycerophosphoglycerol, n-C18:1) (EC 3.1.1.5), encoded by 1598_._179_._peg_._114.
- H2O + 1-Acyl-sn-glycero-3-phosphoglycerol tetradecanoyl <-> H+ + Glycerophosphoglycerol + Myristic acid in the cytosol. Lysophospholipase L1 (2-acylglycerophosphoglycerol, n-C14:0) (periplasm) (EC 3.1.1.5), encoded by 1598_._179_._peg_._114.
- H2O + 1-Acyl-sn-glycero-3-phosphoglycerol octadec-11-enoyl <-> H+ + Glycerophosphoglycerol + octadecenoate in the cytosol. Lysophospholipase L1 (2-acylglycerophosphoglycerol, n-C18:1) (periplasm) (EC 3.1.1.5), encoded by 1598_._179_._peg_._114.
- H2O + 2-Acyl-sn-glycero-3-phosphoglycerol hexadec-9-enoyl <-> H+ + Glycerophosphoglycerol + hexadecenoate in the cytosol. Lysophospholipase L2 (2-acylglycerophosphoglycerol, n-C16:1) (EC 3.1.1.5), encoded by 1598_._179_._peg_._114.
- H2O + 2-Acyl-sn-glycero-3-phosphoethanolamine hexadec-9-enoyl <-> H+ + Glycerophosphoethanolamine + hexadecenoate in the cytosol. Lysophospholipase L2 (2-acylglycerophosphoethanolamine, n-C16:1) (EC 3.1.1.5), encoded by 1598_._179_._peg_._114.
- H2O + 1-Acyl-sn-glycero-3-phosphoethanolamine tetradec-7-enoyl <-> H+ + Glycerophosphoethanolamine + tetradecenoate in the cytosol. Lysophospholipase L1 (2-acylglycerophosphoethanolamine, n-C14:1) (periplasm) (EC 3.1.1.5), encoded by 1598_._179_._peg_._114.
- 24 UDP-glucose + Isopentadecanoyllipoteichoic acid (n=24), linked, unsubstituted <-> 24 UDP + Isopentadecanoyllipoteichoic acid (n=24), linked, glucose substituted in the cytosol. isopentadecanoyl-lipoteichoic acid synthesis (n=24), linked, glucose substituted (EC 2.4.1.52), encoded by 1598_._179_._peg_._879 or 1598_._179_._peg_._880.
- H2O + Deoxylimonate <-> H+ + Deoxylimononic acid D-ring-lactone in the cytosol. Deoxylimonate A-ring-lactonohydrolase (EC 3.1.1.46), encoded by 1598_._179_._peg_._114.
- CMP-N-acetylneuraminate + GT1a <-> CMP + H+ + GQ1 in the cytosol. rxn03463 (EC 2.4.99.8), encoded by 1598_._179_._peg_._1046.
- H2O + LACT <-> D-Glucose + Galactose in the cytosol. Lactose galactohydrolase (EC 3.2.1.108, 3.2.1.23), encoded by 1598_._179_._peg_._917 or 1598_._179_._peg_._1961 or 1598_._179_._peg_._918 or 1598_._179_._peg_._1961.
- H2O + Maltopentaose <-> D-Glucose + Maltotetraose in the cytosol. Maltodextrin glucosidase (maltopentaose), encoded by 1598_._179_._peg_._882.
- H2O + Maltohexaose <-> D-Glucose + Maltopentaose in the cytosol. Maltodextrin glucosidase (maltohexaose), encoded by 1598_._179_._peg_._882.
- H2O + Maltotetraose <-> D-Glucose + Amylotriose in the cytosol. Maltodextrin glucosidase (maltotetraose), encoded by 1598_._179_._peg_._882.
- D-Glucose <-> D-Fructose in the cytosol. D-glucose aldose-ketose-isomerase (EC 5.3.1.5), encoded by 1598_._179_._peg_._402.
- ATP + D-Fructose <-> ADP + H+ + D-fructose-6-phosphate in the cytosol. ATP:D-fructose 6-phosphotransferase (EC 2.7.1.1, 2.7.1.4), encoded by 1598_._179_._peg_._69.
- ITP + D-fructose-6-phosphate <-> H+ + IDP + D-fructose-1,6-bisphosphate in the cytosol. ITP:D-fructose-6-phosphate 1-phosphotransferase (EC 2.7.1.11), encoded by 1598_._179_._peg_._1469 or 1598_._179_._peg_._1538.
- UTP + D-fructose-6-phosphate <-> UDP + H+ + D-fructose-1,6-bisphosphate in the cytosol. UTP:D-fructose-6-phosphate 1-phosphotransferase (EC 2.7.1.11), encoded by 1598_._179_._peg_._1469 or 1598_._179_._peg_._1538.
- ADP + D-fructose-6-phosphate <-> AMP + 2 H+ + D-fructose-1,6-bisphosphate in the cytosol. ADP:D-fructose-6-phosphate 1-phosphotransferase (EC 2.7.1.146), encoded by 1598_._179_._peg_._1466 or 1598_._179_._peg_._1939 or 1598_._179_._peg_._367.
- CTP + D-fructose-6-phosphate <-> H+ + CDP + D-fructose-1,6-bisphosphate in the cytosol. CTP:D-fructose-6-phosphate 1-phosphotransferase (EC 2.7.1.11), encoded by 1598_._179_._peg_._1469 or 1598_._179_._peg_._1538.
- D-glucose-6-phosphate <-> D-fructose-6-phosphate in the cytosol. D-glucose-6-phosphate aldose-ketose-isomerase (EC 5.3.1.9), encoded by 1598_._179_._peg_._402.
- H2O + D-Fructose 2,6-bisphosphate <-> Phosphate + 2 H+ + D-fructose-6-phosphate in the cytosol. beta-D-fructose-2,6-bisphosphate 2-phosphohydrolase (EC 3.1.3.46), encoded by 1598_._179_._peg_._1817.
- H2O + Maltoheptaose <-> D-Glucose + Maltohexaose in the cytosol. Maltodextrin glucosidase (maltoheptaose), encoded by 1598_._179_._peg_._882.
- H2O + GA1 <-> Galactose + GA2 in the cytosol. Gal-beta1->3GalNAc-beta1->4Gal-beta1->4Glc-beta1->1'Cer galactohydrolase (EC 3.2.1.23), encoded by 1598_._179_._peg_._1961.
- ATP + Nucleoside phosphate <-> ADP + NDP in the cytosol. ATP:nucleoside-phosphate phosphotransferase (EC 2.7.4.4), encoded by 1598_._179_._peg_._1051 or 1598_._179_._peg_._727.
- 24 ATP + 24 D-Alanine + Myristoyllipoteichoic acid (n=24), linked, unsubstituted -> 24 PPi + 24 AMP + 50 H+ + Myristoyllipoteichoic acid (n=24), linked, D-alanine substituted in the cytosol. myristoyl-lipoteichoic acid synthesis (n=24), unlinked, D-alanine substituted, encoded by 1598_._179_._peg_._1357.
- L-Serine + Homocysteine <-> H2O + Cystathionine in the cytosol. L-Serine hydro-lyase (adding homocysteine) (EC 4.2.1.22), encoded by 1598_._179_._peg_._639 or 1598_._179_._peg_._639.
- ATP + 1,2-Diacyl-sn-glycerol ditetradec-7-enoyl <-> ADP + 1,2-ditetradec-7-enoyl-sn-glycerol 3-phosphate in the cytosol. diacylglycerol kinase (n-C14:1) (EC 2.7.1.107), encoded by 1598_._179_._peg_._176.
- CTP + 1,2-ditetradec-7-enoyl-sn-glycerol 3-phosphate <-> PPi + H+ + CDP-1,2-ditetradec-7-enoylglycerol in the cytosol. CDP-diacylglycerol synthetase (n-C14:1) (EC 2.7.7.41), encoded by 1598_._179_._peg_._275.
- H2S2O3 + O-Acetyl-L-serine + trdrd -> Acetate + H+ + Sulfite + L-Cysteine + trdox in the cytosol. O3-acetyl-L-serine:thiosulfate 2-amino-2-carboxyethyltransferase (reducing, L-cysteine-forming) (EC 2.5.1.47, 2.5.1.49), encoded by 1598_._179_._peg_._1905.
- NADH + H+ + Menaquinone 8 -> NAD + Menaquinol 8 in the cytosol. NADH dehydrogenase (menaquinone-8 & 0 protons) (EC 1.6.5.3), encoded by 1598_._179_._peg_._500.
- NADH + H+ + 2-Demethylmenaquinone 8 -> NAD + 2-Demethylmenaquinol 8 in the cytosol. quinone reductase (EC 1.6.5.2, 1.6.5.3), encoded by 1598_._179_._peg_._500.
- CMP-N-acetylneuraminate + GD1a <-> CMP + H+ + GT1b in the cytosol. rxn03185 (EC 2.4.99.8), encoded by 1598_._179_._peg_._1046.
- NAD + (R)-Mandelate <-> NADH + H+ + Benzoylformate in the cytosol. rxn02687 (EC 1.1.1.379, 1.2.1.-), encoded by 1598_._179_._peg_._830.
- H+ + 2-Aryl-2-methylmalonate <-> CO2 + 2-Arylpropionate in the cytosol. 2-Aryl-2-methylmalonate carboxy-lyase (EC 4.1.1.76), encoded by 1598_._179_._peg_._485.
- ATP + Volemulose <-> ADP + Sedoheptulose 1-phosphate in the cytosol. ATP:sedoheptulose 1-phosphotransferase (EC 2.7.1.3), encoded by 1598_._179_._peg_._708.
- NADH + 2 H+ + Riboflavin <-> NAD + Reduced riboflavin in the cytosol. reduced-riboflavin:NAD+ oxidoreductase (EC 1.5.1.30, 1.5.1.41), encoded by 1598_._179_._peg_._1043.
- H+ + ALCTT -> CO2 + ACTN in the cytosol. 2-Acetolactate carboxy-lyase (EC 4.1.1.5), encoded by 1598_._179_._peg_._335.
- NAD + TTP <-> NADP + H+ + dTDP in the cytosol. NAD kinase (dTTP) (EC 2.7.1.23), encoded by 1598_._179_._peg_._2036.
- H2O + gly-pro-L -> Glycine + L-Proline in the cytosol. methionyl aminopeptidase, encoded by 1598_._179_._peg_._587 or 1598_._179_._peg_._1039.
- L-Lactate + Ubiquinone-8 -> Pyruvate + Ubiquinol-8 in the cytosol. lactate oxidation (EC 1.1.2.3), encoded by 1598_._179_._peg_._1200 or 1598_._179_._peg_._1410 or 1598_._179_._peg_._1451 or 1598_._179_._peg_._197 or 1598_._179_._peg_._595 or 1598_._179_._peg_._70.
- TPP + ALCTT <-> Pyruvate + 2-Hydroxyethyl-ThPP in the cytosol. 2-Acetolactate pyruvate-lyase (carboxylating) (EC 2.2.1.6), encoded by 1598_._179_._peg_._334.
- ATP + 1,2-Diisopentadecanoyl-sn-glycerol <-> ADP + 1,2-diisopentadecanoyl-sn-glycerol 3-phosphate in the cytosol. isopentadecanoyl-Diacylglycerol kinase (EC 2.7.1.107), encoded by 1598_._179_._peg_._176.
- CTP + 1,2-diisopentadecanoyl-sn-glycerol 3-phosphate <-> PPi + H+ + CDP-1,2-diisopentadecanoylglycerol in the cytosol. isopentadecanoyl-phosphatidate cytidylyltransferase (EC 2.7.7.41), encoded by 1598_._179_._peg_._275.
- H2O + H+ + Biuret <-> CO2 + NH3 + Urea in the cytosol. Biuret amidohydrolase (EC 3.5.1.84), encoded by 1598_._179_._peg_._1687 or 1598_._179_._peg_._839.
- ATP + 1,2-Diacyl-sn-glycerol dioctadec-11-enoyl <-> ADP + 1,2-dioctadec-11-enoyl-sn-glycerol 3-phosphate in the cytosol. diacylglycerol kinase (n-C18:1) (EC 2.7.1.107), encoded by 1598_._179_._peg_._176.
- CTP + 1,2-dioctadec-11-enoyl-sn-glycerol 3-phosphate <-> PPi + H+ + CDP-1,2-dioctadec-11-enoylglycerol in the cytosol. CDP-diacylglycerol synthetase (n-C18:1) (EC 2.7.7.41), encoded by 1598_._179_._peg_._275.
- ATP + 1,2-Diacyl-sn-glycerol dihexadecanoyl <-> ADP + 1,2-dihexadecanoyl-sn-glycerol 3-phosphate in the cytosol. diacylglycerol kinase (n-C16:0) (EC 2.7.1.107), encoded by 1598_._179_._peg_._176.
- CTP + 1,2-dihexadecanoyl-sn-glycerol 3-phosphate <-> PPi + H+ + CDP-1,2-dihexadecanoylglycerol in the cytosol. CDP-diacylglycerol synthetase (n-C16:0) (EC 2.7.7.41), encoded by 1598_._179_._peg_._275.
- 24 ATP + 24 D-Alanine + Isopentadecanoyllipoteichoic acid (n=24), linked, unsubstituted -> 24 PPi + 24 AMP + 48 H+ + Isopentadecanoyllipoteichoic acid (n=24), linked, D-alanine substituted in the cytosol. isopentadecanoyl-lipoteichoic acid synthesis (n=24), unlinked, D-alanine substituted, encoded by 1598_._179_._peg_._1357.
- NADH + H+ + 14-methyl-trans-pentadec-2-enoyl-ACP -> NAD + 14-methyl-pentadecanoyl-ACP in the cytosol. 14-methyl-trans-pentadec-2-enoyl-ACP:NAD+ oxidoreductase (A-specific) (EC 1.3.1.0), encoded by 1598_._179_._peg_._2063.